Pyruvate metabolism in an organism or community that the file does not name
Subsystem of bin58.mdl (vicru93/Community-scale-metabolic-modelling-in-AD), a genome-scale metabolic model of an organism or community that the file does not name. It holds 6 reactions and 12 genes.
The model file names no subsystems; reactions are grouped by the subsystem or pathway that their identifiers have in BiGG, VMH, KEGG or MetaCyc, so a group may be only a fragment of its pathway.

- Oxaloacetate + H+ -> CO2 + Pyruvate in the cytosol. oxaloacetate carboxy-lyase (pyruvate-forming) (EC 1.1.1.40, 1.1.1.38, 4.1.1.3, 4.1.1.112), encoded by bin58.fa_assembly.RAST.CDS.1709.
- ATP + Phosphate + Pyruvate -> PPi + AMP + Phosphoenolpyruvate + 2 H+ in the cytosol. ATP:pyruvate,phosphate phosphotransferase (EC 2.7.9.1), encoded by bin58.fa_assembly.RAST.CDS.407 and bin58.fa_assembly.RAST.CDS.407_mRNA.
- CoA + Pyruvate -> Acetyl-CoA + Formate in the cytosol. Acetyl-CoA:formate C-acetyltransferase (EC 2.3.1.54), encoded by bin58.fa_assembly.RAST.CDS.1695_mRNA and bin58.fa_assembly.RAST.CDS.1872_mRNA and bin58.fa_assembly.RAST.CDS.1872 and bin58.fa_assembly.RAST.CDS.1695.
- H2O + Acetylphosphate -> Phosphate + Acetate + H+ in the cytosol. Acetyl phosphate phosphohydrolase (EC 3.6.1.7), encoded by bin58.fa_assembly.RAST.CDS.1847.
- NADP + L-Malate -> NADPH + CO2 + Pyruvate in the cytosol. (S)-Malate:NADP+ oxidoreductase(oxaloacetate-decarboxylating) (EC 1.1.1.40), encoded by bin58.fa_assembly.RAST.CDS.1565_mRNA and bin58.fa_assembly.RAST.CDS.1565.
- (R)-S-Lactoylglutathione <-> GSH + 2-Oxopropanal in the cytosol. (R)-S-Lactoylglutathione methylglyoxal-lyase (isomerizing) (EC 4.4.1.5), encoded by bin58.fa_assembly.RAST.CDS.1245 and bin58.fa_assembly.RAST.CDS.1245_mRNA.